# Cardiolipin Biosynthesis CL(i-13:0/i-16:0/a-13:0/i-24:0)[rac] (PW543464)

Organism: Mus musculus
Category: Metabolic
Propagated by homology from PW459807

## Summary
Cardiolipin (CL) is an important component of the inner mitochondrial membrane where it constitutes about 20% of the total lipid composition. It is essential for the optimal function of numerous enzymes that are involved in mitochondrial energy metabolism (Wikipedia). Cardiolipin biosynthesis occurs mainly in the mitochondria, but there also exists an alternative synthesis route for CDP-diacylglycerol that takes place in the endoplasmic reticulum. This second route may supplement this pathway. All membrane-localized enzymes are coloured dark green in the image. First, dihydroxyacetone phosphate (or glycerone phosphate) from glycolysis is used by the cytosolic enzyme glycerol-3-phosphate dehydrogenase [NAD(+)] to synthesize sn-glycerol 3-phosphate. Second, the mitochondrial outer membrane enzyme glycerol-3-phosphate acyltransferase esterifies an acyl-group to the sn-1 position of sn-glycerol 3-phosphate to form 1-acyl-sn-glycerol 3-phosphate (lysophosphatidic acid or LPA). Third, the enzyme 1-acyl-sn-glycerol-3-phosphate acyltransferase converts LPA into phosphatidic acid (PA or 1,2-diacyl-sn-glycerol 3-phosphate) by esterifying an acyl-group to the sn-2 position of the glycerol backbone. PA is then transferred to the inner mitochondrial membrane to continue cardiolipin synthesis. Fourth, magnesium-dependent phosphatidate cytidylyltransferase catalyzes the conversion of PA into CDP-diacylglycerol. Fifth, CDP-diacylglycerol--glycerol-3-phosphate 3-phosphatidyltransferase synthesizes phosphatidylglycerophosphate (PGP). Sixth, phosphatidylglycerophosphatase and protein-tyrosine phosphatase dephosphorylates PGP to form phosphatidylglycerol (PG). Last, cardiolipin synthase catalyzes the synthesis of cardiolipin by transferring a phosphatidyl group from a second CDP-diacylglycerol to PG. It requires a divalent metal cation cofactor.

## Reactions among these elements
1. Dihydroxyacetone phosphate + NADH => Glycerol 3-phosphate + NAD; catalysed by Glycerol-3-phosphate dehydrogenase [NAD(+)], cytoplasmic (Gpd1)
2. Isotridecanoyl-CoA + Glycerol 3-phosphate => Coenzyme A + LysoPA(i-13:0/0:0); catalysed by Glycerol-3-phosphate acyltransferase
3. LysoPA(i-13:0/0:0) + Isohexadecanoyl-CoA => PA(i-13:0/i-16:0) + Coenzyme A; catalysed by 1-Acyl-sn-glycerol-3-phosphate acyltransferase epsilon
4. Cytidine triphosphate + PA(i-13:0/i-16:0) => Pyrophosphate + CDP-DG(i-13:0/i-16:0); catalysed by Phosphatidate cytidylyltransferase 2
5. CDP-DG(i-13:0/i-16:0) + Glycerol 3-phosphate => PGP(i-13:0/i-16:0) + Cytidine monophosphate; catalysed by CDP-diacylglycerol--glycerol-3-phosphate 3-phosphatidyltransferase, mitochondrial

## Proteins
Glycerol-3-phosphate dehydrogenase [NAD(+)], cytoplasmic (Gpd1, P13707); Glycerol-3-phosphate dehydrogenase [NAD(+)], cytoplasmic (Gpd1, Q5DTS5); 1-Acyl-sn-glycerol-3-phosphate acyltransferase epsilon (Agpat5, Q9D1E8); 1-acyl-sn-glycerol-3-phosphate acyltransferase epsilon (Agpat5, Q8CGN6); Phosphatidate cytidylyltransferase 2 (Cds2, Q99L43); Phosphatidate cytidylyltransferase 2 (Cds2, Q6NSU1); CDP-diacylglycerol--glycerol-3-phosphate 3-phosphatidyltransferase, mitochondrial (Pgs1, Q8BHF7); CDP-diacylglycerol--glycerol-3-phosphate 3-phosphatidyltransferase, mitochondrial (Pgs1, Q8R4R7); Phosphatidylglycerophosphatase and protein-tyrosine phosphatase 1 (Ptpmt1, Q66GT5); Phosphatidylglycerophosphatase and protein-tyrosine phosphatase 1 (Ptpmt1, Q9D622); Glycerol-3-phosphate acyltransferase; Cardiolipin synthase

## Genes in the diagram
Gpam, Crls1

## Metabolites
CDP-DG(a-13:0/i-24:0); CDP-DG(i-13:0/i-16:0); Coenzyme A; Cytidine monophosphate; Cytidine triphosphate; Dihydroxyacetone phosphate; Glycerol 3-phosphate; Hydrogen Ion; Isohexadecanoyl-CoA; Isotridecanoyl-CoA; LysoPA(i-13:0/0:0); NAD; NADH; PA(i-13:0/i-16:0); PG(16:0/16:0); PGP(i-13:0/i-16:0); Phosphate; Pyrophosphate; Water